# Ribosome biogenesis in eukaryotes - Vibrio parahaemolyticus RIMD 2210633
KEGG pathway vpa03008
Organism: Vibrio parahaemolyticus RIMD 2210633 (Prokaryotes > Bacteria > other Gammaproteobacteria > Vibrio)
Genes are placed on KEGG's reference pathway by orthology. The organism may not use every step.
Class: Genetic Information Processing > Translation

[Genes]
VP2572: ribonuclease III [K03685; EC 3.1.26.3]
VP2823: oligoribonuclease [K13288; EC 3.1.-.-]
